# Toluene degradation - Rhodococcoides fascians PBTS 2
KEGG pathway rhs00623
Organism: Rhodococcoides fascians PBTS 2 (Prokaryotes > Bacteria > Actinomycetota > Rhodococcoides)
Projected from a reference pathway through KEGG orthologs, so not all of it need apply to this organism.
Class: Metabolism > Xenobiotics biodegradation and metabolism

[Reactions]
* Benzyl alcohol => Benzaldehyde. Benzyl alcohol + NAD+ <=> Benzaldehyde + NADH + H+ (R01763, EC 1.1.1.90). Catalysed by aryl-alcohol dehydrogenase: xylB_2 (A3Q41_02406).
* 3-Cresol => 2,3-Dihydroxytoluene. 3-Cresol + Oxygen + NADPH + H+ <=> 2,3-Dihydroxytoluene + NADP+ + H2O (R03566, EC 1.14.13.7). Catalysed by phenol 2-monooxygenase (NADPH): mobA (A3Q41_02968).
* 3-Chloro-2-methyldienelactone => 3-Chloro-2-methylmaleylacetate. 3-Chloro-2-methyldienelactone + H2O <=> 3-Chloro-2-methylmaleylacetate (R09220, EC 3.1.1.45). Catalysed by carboxymethylenebutenolidase: clcD (A3Q41_01760).
* 2-Chloro-5-methyl-cis-dienelactone => 2-Chloro-5-methylmaleylacetate. 2-Chloro-5-methyl-cis-dienelactone + H2O <=> 2-Chloro-5-methylmaleylacetate (R09222, EC 3.1.1.45). Catalysed by carboxymethylenebutenolidase: clcD.
